One subsystem of HS (PaulineGHG/aucomana), a genome-scale metabolic model of an organism or community that the file does not name: 4 reactions and 8 genes.

reaction | equation | compartment | EC | gene rule | PMID
Butanoyl-CoA:acetoacetate CoA-transferase | butanoyl-CoA + acetoacetate ⇌ butanoate + acetoacetyl-CoA | cytosol | - | EcHS_A0312 | -
Acetoacetyl-CoA:acetate CoA-transferase | acetyl-CoA + acetoacetate ⇌ acetate + acetoacetyl-CoA | cytosol | - | (EcHS_A0312) or (EcHS_A4451) | -
acetyl-CoA acetyltransferase | 2 acetyl-CoA ⇌ CoA + acetoacetyl-CoA | cytosol | - | (EcHS_A4068) or (EcHS_A1484) or (EcHS_A2493) or (EcHS_A2991) or (EcHS_A2365) | -
pyruvate oxidoreductase | CoA + pyruvate + 2 an oxidized ferredoxin [iron-sulfur] cluster ⇌ CO2 + 2 a reduced ferredoxin [iron-sulfur] cluster + H+ + acetyl-CoA | cytosol | - | EcHS_A1102 | -

Subsystem: pyruvate fermentation to acetone